Gut microbiome atlas model msp_0674: Fructose and mannose metabolism
Organism: [Eubacterium] sp. 2789STDY5834909 (metagenomic species pangenome msp_0674)
14 reactions.
The model file names no subsystems; reactions are grouped by the subsystem or pathway that their identifiers have in BiGG, VMH, KEGG or MetaCyc, so a group may be only a fragment of its pathway.

1. alpha-D-Glucose:NADP+ 1-oxidoreductase, EC 1.1.1.21
   NADPH + D-Glucose + H+ => NADP + Sorbitol  (cytosol)

2. D-Glucitol:NAD+ 2-oxidoreductase, EC 1.1.1.14, 1.1.1.15
   NAD + Sorbitol <=> NADH + H+ + D-Fructose  (cytosol)

3. Protein-N(pai)-phosphohistidine:sugar N(pai)-phosphotransferase, EC 2.7.1.69
   H+ + D-Fructose + Protein N-pros-phosphohistidine => D-fructose-1-phosphate + Protein histidine  (cytosol)

4. ATP:D-fructose-1-phosphate 6-phosphotransferase, EC 2.7.1.56
   ATP + D-fructose-1-phosphate => ADP + D-fructose-1,6-bisphosphate  (cytosol)

5. D-Fructose 1-phosphate D-glyceraldehyde-3-phosphate-lyase, EC 4.1.2.13
   D-fructose-1-phosphate => Glycerone-phosphate + D-Glyceraldehyde  (cytosol)

6. L-Fuculose-1-phosphate lactaldehyde-lyase, EC 4.1.2.17
   L-Fuculose1-phosphate <=> Glycerone-phosphate + L-Lactaldehyde  (cytosol)

7. ATP:D-glyceraldehyde 3-phosphotransferase, EC 2.7.1.28
   ATP + D-Glyceraldehyde => ADP + Glyceraldehyde3-phosphate  (cytosol)

8. L-Rhamnofuranose:NAD+ 1-oxidoreductase, EC 1.1.1.173
   NAD + L-Rhamnofuranose <=> NADH + H+ + L-Rhamno-1,4-lactone  (cytosol)

9. GDP-L-fucose:NADP+ 4-oxidoreductase (3,5-epimerizing), EC 1.1.1.271
   NADPH + H+ + GDP-4-dehydro-D-rhamnose => NADP + GDP-L-fucose  (cytosol)

10. Protein-N(pai)-phosphohistidine:sugar N(pai)-phosphotransferase, EC 2.7.1.69
   H+ + D-Mannose + Protein N-pros-phosphohistidine => D-mannose-6-phosphate + Protein histidine  (cytosol)

11. Protein-N(pai)-phosphohistidine:sugar N(pai)-phosphotransferase, EC 2.7.1.69
   H+ + D-Mannitol + Protein N-pros-phosphohistidine => D-mannitol-1-phosphate + Protein histidine  (cytosol)

12. Protein-N(pai)-phosphohistidine:sugar N(pai)-phosphotransferase, EC 2.7.1.69
   H+ + L-Sorbose + Protein N-pros-phosphohistidine => L-Sorbose 1P + Protein histidine  (cytosol)

13. rxn02313, EC 1.1.1.-
   NADPH + H+ + L-Sorbose 1P => NADP + Sorbitol 6-phosphate  (cytosol)

14. D-sorbitol-6-phosphate:NAD 2-oxidoreductase, EC 1.1.1.140
   NAD + Sorbitol 6-phosphate <=> NADH + H+ + D-fructose-6-phosphate  (cytosol)